iRC1080_updated (Total-RD/BioModTool): Glycine, serine and threonine metabolism;Lysine biosynthesis
Organism: an organism or community that the file does not name
3 reactions and 4 genes.

- L-Aspartate + ATP → 4-Phospho-L-aspartate + ADP in the chloroplast. aspartate kinase (EC 2.7.2.4), encoded by CRv4_Au5.s10.g807.t1 or CRv4_Au5.s31.g11378.t1.
- 4-Phospho-L-aspartate + H+ + NADPH → L-Aspartate 4-semialdehyde + NADP+ + Phosphate in the chloroplast. aspartate-semialdehyde dehydrogenase (EC 1.2.1.11), encoded by CRv4_Au5.s2.g9297.t1.
- L-Aspartate 4-semialdehyde + H+ + NADPH → L-Homoserine + NADP+ in the chloroplast. homoserine dehydrogenase (EC 1.1.1.3), encoded by CRv4_Au5.s2.g8991.t1 or CRv4_Au5.s31.g11378.t1.

Genes: CRv4_Au5.s2.g9297.t1, CRv4_Au5.s10.g807.t1, CRv4_Au5.s31.g11378.t1, CRv4_Au5.s2.g8991.t1